Lactobacillus reuteri mlc3 (Tjmoutinho/Lactobacillus): Fructose and mannose metabolism
Organism: Limosilactobacillus reuteri subsp. pararodentium
7 reactions and 7 genes.
The model file names no subsystems; reactions are grouped by the subsystem or pathway that their identifiers have in BiGG, VMH, KEGG or MetaCyc, so a group may be only a fragment of its pathway.

- NAD + Sorbitol <=> NADH + H+ + D-Fructose in the cytosol. D-Glucitol:NAD+ 2-oxidoreductase (EC 1.1.1.124, 1.1.1.138, 1.1.1.14), encoded by 863369_._3_._peg_._922.
- ATP + D-Fructose <=> ADP + H+ + D-fructose-1-phosphate in the cytosol. ATP:D-fructose 1-phosphotransferase (EC 2.7.1.3), encoded by 863369_._3_._peg_._512.
- ATP + D-fructose-1-phosphate <=> ADP + H+ + D-fructose-1,6-bisphosphate in the cytosol. ATP:D-fructose-1-phosphate 6-phosphotransferase (EC 2.7.1.56), encoded by 863369_._3_._peg_._1013.
- D-fructose-1-phosphate <=> Glycerone-phosphate + D-Glyceraldehyde in the cytosol. D-Fructose 1-phosphate D-glyceraldehyde-3-phosphate-lyase (EC 4.1.2.13), encoded by 863369_._3_._peg_._1449.
- L-Rhamnulose 1-phosphate <=> Glycerone-phosphate + L-Lactaldehyde in the cytosol. L-Rhamnulose-1-phosphate lactaldehyde-lyase (EC 4.1.2.19), encoded by 863369_._3_._peg_._1101.
- ATP + D-Glyceraldehyde <=> ADP + H+ + Glyceraldehyde3-phosphate in the cytosol. ATP:D-glyceraldehyde 3-phosphotransferase (EC 2.7.1.28), encoded by 863369_._3_._peg_._1818.
- D-mannose-6-phosphate <=> D-Mannose1-phosphate in the cytosol. D-Mannose 6-phosphate 1,6-phosphomutase (EC 5.4.2.8), encoded by 863369_._3_._peg_._1219.